495.31 (emmamglass/PATHGENN): Fatty acid biosynthesis
Organism: Neisseria elongata
43 reactions and 30 genes.
The model file names no subsystems; reactions are grouped by the subsystem or pathway that their identifiers have in BiGG, VMH, KEGG or MetaCyc, so a group may be only a fragment of its pathway.
Gene identifiers with a prefix, such as nel:NELON_10485, appear to be sequence matches in KEGG and can belong to other species.

reaction | equation | compartment | EC | gene rule | PMID
rxn31275_c: C-acyltransferase(decarboxylating, oxoacyl- and enoyl-reducing) | Myristoyl-ACP + NAD ⇌ (2E)-Tetradecenoyl-[acp] + NADH + 2 H+ | cytosol | 1.3.1.9, 2.3.1.86 | nel:NELON_10485 | -
rxn30116_c: C-acyltransferase(decarboxylating, oxoacyl- and enoyl-reducing and | NADP + Myristoyl-ACP ⇌ NADPH + 2 H+ + (2E)-Tetradecenoyl-[acp] | cytosol | 1.3.1.10, 2.3.1.85 | nel:NELON_10485 | -
rxn31326_c: Fatty-Acid Synthase | HMA ⇌ H2O + (2E)-Tetradecenoyl-[acp] | cytosol | 2.3.1.85, 2.3.1.86, 4.2.1.59 | nel:NELON_09615 or lpy:FIV34_14805 or nel:NELON_03810 | -
rxn38011_c: ACCOACr | ATP + Acetyl-CoA + H2CO3 → Malonyl-CoA + ADP + Phosphate + H+ | cytosol | 6.4.1.2 | nel:NELON_09965 or nel:NELON_09975 or nel:NELON_10675 or nel:NELON_06760 | -
rxn30156_c: FabD | H+ + Malonyl-CoA + ACP ⇌ CoA + Malonyl-acyl-carrierprotein- | cytosol | 2.3.1.39, 2.3.1.85, 2.3.1.86 | nzo:SAMEA4504057_1586 or nel:NELON_02630 | -
rxn38482_c: 3-oxo-hexanoyl-[acyl-carrier protein] synthase | Malonyl-acyl-carrierprotein- + Butyryl-ACP ⇌ CO2 + 3-Oxohexanoyl-[acp] + ACP | cytosol | 2.3.1.179, 2.3.1.180, 2.3.1.41 | nel:NELON_03315 or nel:NELON_01670 or nel:NELON_03805 or mum:FCL38_13010 or aok:A3BBH6_12050 or dvn:HQ394_00695 or nel:NELON_03295 | -
rxn38484_c: 3-Hydroxyhexanoyl-[Acyl-Carrier Protein] Reductase | D-3-Hydroxyhexanoyl-[acp] + NADP ⇌ 3-Oxohexanoyl-[acp] + NADPH | cytosol | 1.1.1.100, 2.3.1.85, 2.3.1.86 | cate:C2869_04280 or sgs:AVL59_00140 or nel:NELON_03300 or ava:Ava_3459 or nel:NELON_04685 or tti:THITH_04725 or cwo:Cwoe_4387 or fbt:D770_24330 or bts:Btus_3057 | -
rxn31276_c: 3-oxoacyl-[acyl-carrier-protein] synthase | Myristoyl-ACP + Malonyl-acyl-carrierprotein- ⇌ CO2 + 3-oxohexadecanoyl-acp + ACP | cytosol | 2.3.1.179, 2.3.1.180, 2.3.1.41 | nel:NELON_03315 or nel:NELON_01670 or nel:NELON_03805 or mum:FCL38_13010 or aok:A3BBH6_12050 or dvn:HQ394_00695 or nel:NELON_03295 | -
rxn31257_c: (3R)-3-Hydroxypalmitoyl-[acyl-carrier-protein]:NADP+ oxidoreductase | R-3-hydroxypalmitoyl-acyl-carrierprotein- + NADP + 2 H+ ⇌ 3-oxohexadecanoyl-acp + NADPH | cytosol | 1.1.1.100, 2.3.1.85, 2.3.1.86 | cate:C2869_04280 or sgs:AVL59_00140 or nel:NELON_03300 or ava:Ava_3459 or nel:NELON_04685 or tti:THITH_04725 or cwo:Cwoe_4387 or fbt:D770_24330 or bts:Btus_3057 | -
rxn38486_c: 3-oxo-decanoyl-[acyl-carrier protein] synthase | Octanoyl-ACP + Malonyl-acyl-carrierprotein- ⇌ CO2 + 3-oxodecanoyl-acp + ACP | cytosol | 2.3.1.179, 2.3.1.180, 2.3.1.41 | nel:NELON_03315 or nel:NELON_01670 or nel:NELON_03805 or mum:FCL38_13010 or aok:A3BBH6_12050 or dvn:HQ394_00695 or nel:NELON_03295 | -
rxn31255_c: (3R)-3-Hydroxydecanoyl-[acyl-carrier-protein]:NADP+ oxidoreductase | (R)-3-Hydroxydecanoyl-[acyl-carrier protein] + NADP ⇌ 3-oxodecanoyl-acp + NADPH + H+ | cytosol | 1.1.1.100, 2.3.1.85, 2.3.1.86 | cate:C2869_04280 or sgs:AVL59_00140 or nel:NELON_03300 or ava:Ava_3459 or nel:NELON_04685 or tti:THITH_04725 or cwo:Cwoe_4387 or fbt:D770_24330 or bts:Btus_3057 | -
rxn38490_c: Beta-Ketoacyl-Acp Synthetase | Dodecanoyl-ACP + Malonyl-acyl-carrierprotein- ⇌ CO2 + 3-oxotetradecanoyl-acp + ACP | cytosol | 2.3.1.179, 2.3.1.180, 2.3.1.41 | nel:NELON_03315 or nel:NELON_01670 or nel:NELON_03805 or mum:FCL38_13010 or aok:A3BBH6_12050 or dvn:HQ394_00695 or nel:NELON_03295 | -
rxn38492_c: 3-Oxo-Meristoyl-[Acyl-Carrier Protein] Reductase | HMA + NADP ⇌ 3-oxotetradecanoyl-acp + NADPH | cytosol | 1.1.1.100, 2.3.1.85, 2.3.1.86 | cate:C2869_04280 or sgs:AVL59_00140 or nel:NELON_03300 or ava:Ava_3459 or nel:NELON_04685 or tti:THITH_04725 or cwo:Cwoe_4387 or fbt:D770_24330 or bts:Btus_3057 | -
rxn38485_c: 3-oxo-octanoyl-[acyl-carrier protein] synthase | H+ + Hexanoyl-ACP + Malonyl-acyl-carrierprotein- ⇌ CO2 + 3-oxooctanoyl-acp + ACP | cytosol | 2.3.1.179, 2.3.1.180, 2.3.1.41 | nel:NELON_03315 or nel:NELON_01670 or nel:NELON_03805 or mum:FCL38_13010 or aok:A3BBH6_12050 or dvn:HQ394_00695 or nel:NELON_03295 | -
rxn31256_c: (3R)-3-Hydroxyoctanoyl-[acyl-carrier-protein]:NADP+ oxidoreductase | (R)-3-Hydroxyoctanoyl-[acyl-carrier protein] + NADP ⇌ 3-oxooctanoyl-acp + NADPH + H+ | cytosol | 1.1.1.100, 2.3.1.85, 2.3.1.86 | cate:C2869_04280 or sgs:AVL59_00140 or nel:NELON_03300 or ava:Ava_3459 or nel:NELON_04685 or tti:THITH_04725 or cwo:Cwoe_4387 or fbt:D770_24330 or bts:Btus_3057 | -
rxn37965_c: Acetoacetyl-[Acyl-Carrier Protein] Synthase | Acetyl-ACP + Malonyl-acyl-carrierprotein- ⇌ CO2 + Acetoacetyl-ACP + ACP | cytosol | 2.3.1.179, 2.3.1.180, 2.3.1.41 | nel:NELON_03315 or nel:NELON_01670 or nel:NELON_03805 or mum:FCL38_13010 or aok:A3BBH6_12050 or dvn:HQ394_00695 or nel:NELON_03295 | -
rxn31254_c: (3R)-3-Hydroxybutanoyl-[acyl-carrier protein]:NADP+ oxidoreductase | (R)-3-Hydroxybutanoyl-[acyl-carrier protein] + NADP ⇌ Acetoacetyl-ACP + NADPH | cytosol | 1.1.1.100, 2.3.1.85, 2.3.1.86 | cate:C2869_04280 or sgs:AVL59_00140 or nel:NELON_03300 or ava:Ava_3459 or nel:NELON_04685 or tti:THITH_04725 or cwo:Cwoe_4387 or fbt:D770_24330 or bts:Btus_3057 | -
rxn38487_c: 3-oxo-dodecanoyl-[acyl-carrier protein] synthase | Decanoyl-ACP + Malonyl-acyl-carrierprotein- ⇌ CO2 + 3-oxododecanoyl-acp + ACP | cytosol | 2.3.1.179, 2.3.1.180, 2.3.1.41 | nel:NELON_03315 or nel:NELON_01670 or nel:NELON_03805 or mum:FCL38_13010 or aok:A3BBH6_12050 or dvn:HQ394_00695 or nel:NELON_03295 | -
rxn38489_c: 3-Oxo-Dodecanoyl-[Acyl-Carrier Protein] Reductase | D-3-Hydroxydodecanoyl-[acp] + NADP ⇌ 3-oxododecanoyl-acp + NADPH | cytosol | 1.1.1.100, 2.3.1.85, 2.3.1.86 | cate:C2869_04280 or sgs:AVL59_00140 or nel:NELON_03300 or ava:Ava_3459 or nel:NELON_04685 or tti:THITH_04725 or cwo:Cwoe_4387 or fbt:D770_24330 or bts:Btus_3057 | -
rxn30096_c: 3-Oxoacyl-[Acyl-Carrier-Protein] Synthase Homolog | H+ + hexadecanoyl-acp + Malonyl-acyl-carrierprotein- ⇌ 3-Oxostearoyl-[acp] + CO2 + ACP | cytosol | 2.3.1.-, 2.3.1.179, 2.3.1.41 | nel:NELON_03315 or nel:NELON_01670 or nel:NELON_03805 or mum:FCL38_13010 or aok:A3BBH6_12050 or dvn:HQ394_00695 or nel:NELON_03295 | -
rxn34727_c: Fatty-Acyl-Acp Hydrolase (N-C8:0) | H2O + Octanoyl-ACP ⇌ octanoate + H+ + ACP | cytosol | 3.1.2.-, 3.1.2.14 | lrh:LGG_02257 | -
rxn34719_c: Fatty-Acyl-Acp Hydrolase (N-C10:0) | H2O + Decanoyl-ACP ⇌ Decanoate + H+ + ACP | cytosol | 3.1.2.-, 3.1.2.14 | lrh:LGG_02257 | -
rxn37968_c: 3.1.2.21-RXN | H2O + Dodecanoyl-ACP ⇌ ddca + H+ + ACP | cytosol | 3.1.2.14, 3.1.2.21 | lrh:LGG_02257 | -
rxn37337_c: Acyl-Coenzyme A Ligase | ATP + CoA + Palmitate → PPi + AMP + H+ + Palmitoyl-CoA | cytosol | 6.2.1.3 | bgm:CAL15_20670 or nel:NELON_06050 or swi:Swit_0282 | -
rxn31323_c: Fatty-Acid Synthase | (R)-3-Hydroxyoctanoyl-[acyl-carrier protein] ⇌ H2O + (2E)-Octenoyl-[acp] | cytosol | 2.3.1.85, 2.3.1.86, 4.2.1.58 | nel:NELON_09615 or lpy:FIV34_14805 or nel:NELON_03810 | -
rxn34718_c: Enoyl-[Acyl-Carrier-Protein] Reductase (Nadph) (N-C8:0) | (2E)-Octenoyl-[acp] + NADPH + H+ ⇌ Octanoyl-ACP + NADP | cytosol | 1.3.1.10, 1.3.1.39, 2.3.1.85 | nel:NELON_10485 | -
rxn25746_c: Trans Oct-2-Enoyl-[Acp] Reductase | NAD + Octanoyl-ACP ⇌ NADH + H+ + (2E)-Octenoyl-[acp] | cytosol | 1.3.1.9, 2.3.1.86 | nel:NELON_10485 | -
rxn31322_c: Fatty-Acid Synthase | D-3-Hydroxyhexanoyl-[acp] ⇌ H2O + (2E)-Hexenoyl-[acp] | cytosol | 2.3.1.85, 2.3.1.86, 4.2.1.58 | nel:NELON_09615 or lpy:FIV34_14805 or nel:NELON_03810 | -
rxn34717_c: Enoyl-[Acyl-Carrier-Protein] Reductase (Nadph) (N-C6:0) | (2E)-Hexenoyl-[acp] + NADPH + H+ ⇌ Hexanoyl-ACP + NADP | cytosol | 1.3.1.10, 1.3.1.39, 2.3.1.85 | nel:NELON_10485 | -
rxn25745_c: Trans Hex-2-Enoyl-[Acp]-Reductase | NAD + Hexanoyl-ACP ⇌ NADH + H+ + (2E)-Hexenoyl-[acp] | cytosol | 1.3.1.9, 2.3.1.86 | nel:NELON_10485 | -
rxn31324_c: Fatty-Acid Synthase | (R)-3-Hydroxydecanoyl-[acyl-carrier protein] ⇌ H2O + H+ + (2E)-Decenoyl-[acp] | cytosol | 2.3.1.85, 2.3.1.86, 4.2.1.58 | nel:NELON_09615 or lpy:FIV34_14805 or nel:NELON_03810 | -
rxn31272_c: 2enoyl-acp reductase (c10:0) | Decanoyl-ACP + NAD ⇌ (2E)-Decenoyl-[acp] + NADH + 2 H+ | cytosol | 1.3.1.9, 2.3.1.86 | nel:NELON_10485 | -
rxn34709_c: Enoyl-[Acyl-Carrier-Protein] Reductase (Nadph) (N-C10:0) | NADPH + 2 H+ + (2E)-Decenoyl-[acp] ⇌ NADP + Decanoyl-ACP | cytosol | 1.3.1.10, 2.3.1.85 | nel:NELON_10485 | -
rxn07455_c: decenoyl-[acyl-carrier-protein] delta2-trans-delta3-cis-isomerase | (2E)-Decenoyl-[acp] ⇌ cis-3-Decenoyl-[acyl-carrier protein] | cytosol | 5.3.3.14 | nel:NELON_03810 | -
rxn31321_c: Crotonoyl-[Acyl-Carrier-Protein] Hydratase | (R)-3-Hydroxybutanoyl-[acyl-carrier protein] ⇌ H2O + But-2-enoyl-[acyl-carrier protein] | cytosol | 4.2.1.58 | nel:NELON_09615 or lpy:FIV34_14805 or nel:NELON_03810 | -
rxn31253_c: 2enoyl-acp reductase (c4:0) | Butyryl-ACP + NAD ⇌ But-2-enoyl-[acyl-carrier protein] + NADH + 2 H+ | cytosol | 1.3.1.9, 2.3.1.86 | nel:NELON_10485 | -
rxn34716_c: Enoyl-[Acyl-Carrier-Protein] Reductase (Nadph) (N-C4:0) | NADPH + 2 H+ + But-2-enoyl-[acyl-carrier protein] ⇌ NADP + Butyryl-ACP | cytosol | 1.3.1.10 | nel:NELON_10485 | -
rxn31325_c: Fatty-Acid Synthase | D-3-Hydroxydodecanoyl-[acp] ⇌ H2O + (2E)-Dodecenoyl-[acp] | cytosol | 2.3.1.85, 2.3.1.86, 4.2.1.58 | nel:NELON_09615 or lpy:FIV34_14805 or nel:NELON_03810 | -
rxn25749_c: Trans Dodec-2-Enoyl-[Acp] Reductase | Dodecanoyl-ACP + NAD ⇌ (2E)-Dodecenoyl-[acp] + NADH + 2 H+ | cytosol | 1.3.1.9, 2.3.1.86 | nel:NELON_10485 | -
rxn34710_c: Enoyl-[Acyl-Carrier-Protein] Reductase (Nadph) (N-C12:0) | NADPH + 2 H+ + (2E)-Dodecenoyl-[acp] ⇌ NADP + Dodecanoyl-ACP | cytosol | 1.3.1.10, 1.3.1.39, 2.3.1.85 | nel:NELON_10485 | -
rxn31327_c: Fatty-Acid Synthase | 2 H+ + R-3-hydroxypalmitoyl-acyl-carrierprotein- ⇌ H2O + (2E)-Hexadecenoyl-[acp] | cytosol | 2.3.1.85, 2.3.1.86, 4.2.1.61 | nel:NELON_09615 or lpy:FIV34_14805 or nel:NELON_03810 | -
rxn31887_c: Hexadecanoyl-[Acyl-Carrier Protein:Malonyl-Coa | (2E)-Hexadecenoyl-[acp] + NADPH + H+ ⇌ hexadecanoyl-acp + NADP | cytosol | 1.3.1.10, 2.3.1.85 | nel:NELON_10485 | -
rxn31277_c: 2enoyl-acp reductase (c16:0) | NAD + hexadecanoyl-acp ⇌ NADH + H+ + (2E)-Hexadecenoyl-[acp] | cytosol | 1.3.1.9, 2.3.1.86 | nel:NELON_10485 | -